Path2Models BMID000000142419: Styrene degradation
Organism: Desulfosporosinus meridiei (strain ATCC BAA-275 / DSM 13257 / NCIMB 13706 / S10)
2 reactions and 3 genes.
The model assigns no subsystems; reactions are grouped by the KEGG pathway of their KEGG reaction, so a group may be only a fragment of its pathway. Arrows are two-way because the pipeline did not curate directions.

- (S)-lactate + acetyl-CoA(4-) <-> lactoyl-CoA(4-) + acetate in the intracellular. R05508 (EC 2.8.3.1), encoded by Desmer_1798.
- acetate + acryloyl-CoA(4-) <-> acrylate + acetyl-CoA(4-) in the intracellular. R05509 (EC 2.8.3.12), encoded by Desmer_3223 or Desmer_3224.